L_acidophilus_NCFM (cumbof/muODE): dipicolinate biosynthesis
Organism: an organism or community that the file does not name
3 reactions and 4 genes.

1. ATP:L-aspartate 4-phosphotransferase, EC 2.7.2.4
   ATP + L-Aspartate ⇌ ADP + 4-Phospho-L-aspartate  (cytosol)
   Genes: NC_006814_3_1148 or NC_006814_3_812
   KEGG R00480; MetaNetX MNXR96085

2. L-Aspartate-4-semialdehyde:NADP+ oxidoreductase (phosphorylating), EC 1.2.1.11
   Phosphate + NADP + L-Aspartate4-semialdehyde ⇌ H+ + NADPH + 4-Phospho-L-aspartate  (cytosol)
   Genes: NC_006814_3_819
   KEGG R02291; MetaNetX MNXR96039

3. L-Aspartate-4-semialdehyde hydro-lyase (adding pyruvate and cyclizing), EC 4.3.3.7
   Pyruvate + L-Aspartate4-semialdehyde → H2O + H+ + (2S,4S)-4-Hydroxy-2,3,4,5-tetrahydrodipicolinate  (cytosol)
   Genes: NC_006814_3_816

Genes: NC_006814_3_1148, NC_006814_3_812, NC_006814_3_819, NC_006814_3_816